Taurine and hypotaurine metabolism in Levilactobacillus brevis
Subsystem of Lactobacillus brevis strain SF15B (Tjmoutinho/Lactobacillus), a genome-scale metabolic model of Levilactobacillus brevis. It holds 3 reactions and 4 genes.
The model file names no subsystems; reactions are grouped by the subsystem or pathway that their identifiers have in BiGG, VMH, KEGG or MetaCyc, so a group may be only a fragment of its pathway.

1. ATP:acetate phosphotransferase, EC 2.7.2.1, 2.7.2.15
   ATP + Acetate <-> ADP + Acetylphosphate  (cytosol)
   Genes: 1580_._168_._peg_._2302 or 1580_._168_._peg_._712

2. acetyl-CoA:phosphate acetyltransferase, EC 2.3.1.8
   Phosphate + Acetyl-CoA <-> CoA + Acetylphosphate  (cytosol)
   Genes: 1580_._168_._peg_._41

3. L-arginine:taurine amidinotransferase, EC 2.1.4.1
   L-Arginine + Taurine <-> Ornithine + Taurocyamine  (cytosol)
   Genes: 1580_._168_._peg_._2360

Genes: 1580_._168_._peg_._2302, 1580_._168_._peg_._712, 1580_._168_._peg_._2360, 1580_._168_._peg_._41